Alanine and aspartate metabolism in Escherichia coli 2853500
Subsystem of AGORA2 Escherichia coli 2853500, a genome-scale metabolic model of Escherichia coli 2853500, version 2.01. It holds 12 reactions and 18 genes.

reaction | equation | compartment | EC | gene rule | PMID
Alanine Racemase | L-alanine <-> D-alanine | cytosol | 5.1.1.1 | 1116020.3.1803.peg or 1116020.3.4696.peg | -
D-alanine--D-alanine ligase (EC 6.3.2.4) | 2 D-alanine + ATP -> ADP + D-Alanyl-D-alanine + H+ + phosphate | cytosol | 6.3.2.4 | - | -
D-Amino acid dehydrogenase | D-alanine + FAD + H2O -> FADH2 + Ammonium + Pyruvate | cytosol | 1.4.99.1 | EC2853500_RS15215 or WP_001266908.1 | -
N-Acetyl-L-Aspartate Amidohydrolase | N-acetyl-L-aspartate(2-) + H2O -> Acetate + L-aspartate | cytosol | 3.5.1.15 | EC2853500_RS13985 | -
Argininosuccinate Synthase | L-aspartate + ATP + L-citrulline -> AMP + N(omega)-(L-Arginino)succinate + H+ + Diphosphate | cytosol | 6.3.4.5 | 1116020.3.3848_23.peg | -
Argininosuccinate Lyase | N(omega)-(L-Arginino)succinate <-> L-arginine + Fumarate | cytosol | 4.3.2.1 | 1116020.3.1763_25.peg or 1116020.3.4606_26.peg | -
Asparagine Synthase (Glutamine-Hydrolysing) | L-aspartate + ATP + L-glutamine + H2O -> AMP + L-asparagine + L-glutamate + H+ + Diphosphate | cytosol | 6.3.5.4 | 1116020.3.881_11.peg | -
L Aspartate ammonia ligase ADP forming | L-aspartate + ATP + Ammonium <-> ADP + L-asparagine + H+ + phosphate | cytosol | - | WP_001390906.1 or EC2853500_RS11695 | -
L-Asparagine Amidohydrolase / Cyanoamino Acid Metabolism / Nitrogen Metabolism Ec:3.5.1.1 Ec:3.5.1.38 | L-asparagine + H2O -> L-aspartate + Ammonium | cytosol | 3.5.1.38 | 1116020.3.2071_16.peg or 1116020.3.3618_15.peg | -
asparagine synthetase | L-aspartate + ATP + Ammonium -> AMP + L-asparagine + H+ + Diphosphate | cytosol | 6.3.1.1 | 1116020.3.4407.peg | -
L-aspartase | L-aspartate -> Fumarate + Ammonium | cytosol | 4.3.1.1 | EC2853500_RS01300 or WP_000069437.1 | -
Aspartate Transaminase | 2-Oxoglutarate + L-aspartate <-> L-glutamate + Oxaloacetate | cytosol | 2.6.1.1 | 1116020.3.1294.peg or 1116020.3.5011.peg | -

Genes: 1116020.3.1803.peg, 1116020.3.4696.peg, 1116020.3.1763_25.peg, 1116020.3.4606_26.peg, 1116020.3.3848_23.peg, 1116020.3.881_11.peg, 1116020.3.4407.peg, WP_001390906.1, EC2853500_RS11695, EC2853500_RS01300, WP_000069437.1, 1116020.3.1294.peg, 1116020.3.5011.peg, EC2853500_RS15215, WP_001266908.1, EC2853500_RS13985, 1116020.3.2071_16.peg, 1116020.3.3618_15.peg